One subsystem of Streptomyces venezuelae (jmcamza/biotech-strains-gems), a genome-scale metabolic model of Streptomyces venezuelae: 3 reactions and 6 genes.
The model file names no subsystems; reactions are grouped by the subsystem or pathway that their identifiers have in BiGG, VMH, KEGG or MetaCyc, so a group may be only a fragment of its pathway.

- NAD+ + R R 2 3 Butanediol <=> H+ + NADH + R Acetoin in the cytosol. R R  butanediol dehydrogenase (EC 1.1.1.4), encoded by WP_055639680.1.
- NAD+ + R Acetoin => H+ + NADH + Diacetyl in the cytosol. Acetoin dehydrogenase (EC 1.1.1.303), encoded by WP_055639535.1.
- CO2 + H2O <=> H+ + Bicarbonate in the cytosol. HCO3 equilibration reaction (EC 4.2.1.1), encoded by WP_055640721.1 or WP_055640748.1 or WP_055642702.1 or WP_055644042.1 (can also be spontaneous).

Genes: WP_055639535.1, WP_055639680.1, WP_055640721.1, WP_055640748.1, WP_055642702.1, WP_055644042.1

Subsystem: Butanoate metabolism